Glycine, serine and threonine metabolism in Limosilactobacillus ingluviei
Subsystem of Limosilactobacillus_ingluviei_MAG_01__testmultiplegenomes.RAST.fbamodel (TheMEMOLab/SalmonMicrobialGenomeAtlas_SMGA), a genome-scale metabolic model of Limosilactobacillus ingluviei. It holds 13 reactions and 15 genes.
The model file names no subsystems; reactions are grouped by the subsystem or pathway that their identifiers have in BiGG, VMH, KEGG or MetaCyc, so a group may be only a fragment of its pathway.

1. ATP:L-aspartate 4-phosphotransferase, EC 2.7.2.4
   ATP + L-Aspartate <=> ADP + 4-Phospho-L-aspartate  (cytosol_0)
   Genes: Limosilactobacillus_ingluviei_MAG_01__testmultiplegenomes.RAST.CDS.493 or Limosilactobacillus_ingluviei_MAG_01__testmultiplegenomes.RAST.CDS.813

2. L-Aspartate-4-semialdehyde:NADP+ oxidoreductase (phosphorylating), EC 1.2.1.11
   NADPH + H+ + 4-Phospho-L-aspartate => NADP + Phosphate + L-Aspartate4-semialdehyde  (cytosol_0)
   Genes: Limosilactobacillus_ingluviei_MAG_01__testmultiplegenomes.RAST.CDS.500

3. L-Homoserine:NAD+ oxidoreductase, EC 1.1.1.3
   NAD + L-Homoserine <=> NADH + H+ + L-Aspartate4-semialdehyde  (cytosol_0)
   Genes: Limosilactobacillus_ingluviei_MAG_01__testmultiplegenomes.RAST.CDS.615

4. L-Homoserine:NADP+ oxidoreductase, EC 1.1.1.3
   NADP + L-Homoserine <=> NADPH + H+ + L-Aspartate4-semialdehyde  (cytosol_0)
   Genes: Limosilactobacillus_ingluviei_MAG_01__testmultiplegenomes.RAST.CDS.615

5. ATP:(R)-glycerate 3-phosphotransferase, EC 2.7.1.31
   ATP + Glycerate => ADP + H+ + 3-Phosphoglycerate  (cytosol_0)
   Genes: Limosilactobacillus_ingluviei_MAG_01__testmultiplegenomes.RAST.CDS.231

6. 3-Phospho-D-glycerate:NAD+ 2-oxidoreductase, EC 1.1.1.95
   NAD + 3-Phosphoglycerate <=> NADH + H+ + 3-Phosphonooxypyruvate  (cytosol_0)
   Genes: Limosilactobacillus_ingluviei_MAG_01__testmultiplegenomes.RAST.CDS.27 or Limosilactobacillus_ingluviei_MAG_01__testmultiplegenomes.RAST.CDS.57 or Limosilactobacillus_ingluviei_MAG_01__testmultiplegenomes.RAST.CDS.18

7. 3-Phosphoserine:2-oxoglutarate aminotransferase, EC 2.6.1.52
   2-Oxoglutarate + phosphoserine <=> L-Glutamate + 3-Phosphonooxypyruvate  (cytosol_0)
   Genes: Limosilactobacillus_ingluviei_MAG_01__testmultiplegenomes.RAST.CDS.26

8. D-Glycerate:NADP+ 2-oxidoreductase, EC 1.1.1.79, 1.1.1.81
   NADP + Glycerate <=> NADPH + H+ + Hydroxypyruvate  (cytosol_0)
   Genes: Limosilactobacillus_ingluviei_MAG_01__testmultiplegenomes.RAST.CDS.1055

9. D Glycerate NAD plus 2 oxidoreductase, EC 1.1.1.26, 1.1.1.29, 1.1.1.81
   NAD + Glycerate <=> NADH + H+ + Hydroxypyruvate  (cytosol_0)
   Genes: Limosilactobacillus_ingluviei_MAG_01__testmultiplegenomes.RAST.CDS.1055

10. ATP:L-homoserine O-phosphotransferase, EC 2.7.1.39
   ATP + L-Homoserine => ADP + H+ + O-Phospho-L-homoserine  (cytosol_0)
   Genes: Limosilactobacillus_ingluviei_MAG_01__testmultiplegenomes.RAST.CDS.616 or Limosilactobacillus_ingluviei_MAG_01__testmultiplegenomes.RAST.CDS.101

11. O phospho L homoserine phosphate lyase adding waterL threonine forming, EC 4.2.3.1, 4.2.99.2
   H2O + O-Phospho-L-homoserine => Phosphate + L-Threonine  (cytosol_0)
   Genes: Limosilactobacillus_ingluviei_MAG_01__testmultiplegenomes.RAST.CDS.614

12. choline dehydrogenase, EC 1.1.1.1
   NAD + Choline <=> NADH + H+ + Betaine aldehyde  (cytosol_0)
   Genes: Limosilactobacillus_ingluviei_MAG_01__testmultiplegenomes.RAST.CDS.364 or Limosilactobacillus_ingluviei_MAG_01__testmultiplegenomes.RAST.CDS.1193

13. 5,10-Methylenetetrahydrofolate:glycine hydroxymethyltransferase, EC 2.1.2.1
   Tetrahydrofolate + L-Serine => Glycine + H2O + 5-10-Methylenetetrahydrofolate  (cytosol_0)
   Genes: unknown gene